Pentose phosphate pathway in Lactobacillus agilis DSM 20509
Subsystem of AGORA2 Lactobacillus agilis DSM 20509, a genome-scale metabolic model of Lactobacillus agilis DSM 20509, version 2.01. It holds 15 reactions and 16 genes.
Reactions are grouped by the subsystem they have in other AGORA2 strains.

1. Deoxyribokinase, EC 2.7.1.15
   ATP + 2-deoxy-D-ribose → 2-deoxy-D-ribose 5-phosphate(2-) + ADP + H+  (cytoplasm)
   Genes: FC14_RS02110 or FC14_RS07945

2. 2-Deoxy-D-ribose-5-phosphate acetaldehyde-lyase, EC 4.1.2.4
   2-deoxy-D-ribose 5-phosphate(2-) ⇌ Acetaldehyde + Glyceraldehyde 3-phosphate  (cytoplasm)
   Genes: FC14_RS02610

3. Transaldolase, EC 2.2.1.2
   Glyceraldehyde 3-phosphate + Sedoheptulose 7-phosphate ⇌ D-Erythrose 4-phosphate + D-Fructose 6-phosphate  (cytoplasm)
   Genes: FC14_RS05145

4. Sedoheptulose 1,7-bisphosphate D-glyceraldehyde-3-phosphate-lyase, EC 4.1.2.13
   Sedoheptulose 1,7-bisphosphate ⇌ Dihydroxyacetone phosphate + D-Erythrose 4-phosphate  (cytoplasm)
   Genes: FC14_RS02620 or FC14_RS02285

5. beta-D-Glucose-6-phosphateNADP+ 1-oxoreductase, EC 1.1.1.49
   beta-D-glucose 6-phosphate + NADP+ ⇌ 6-phospho-D-glucono-1,5-lactone + H+ + NADPH  (cytoplasm)
   Genes: FC14_RS04240 or FC14_RS03050

6. 6-Phosphogluconolactonase, EC 3.1.1.31
   6-phospho-D-glucono-1,5-lactone + H2O → 6-Phospho-D-gluconate + H+  (cytoplasm)
   Genes: FC14_RS06790

7. Phosphogluconate Dehydrogenase, EC 1.1.1.351, 1.1.1.44
   6-Phospho-D-gluconate + NADP+ → CO2 + NADPH + D-ribulose 5-phosphate(2-)  (cytoplasm)
   Genes: FC14_RS03640

8. Ribulose 5-Phosphate 3-Epimerase, EC 5.1.3.1
   D-ribulose 5-phosphate(2-) ⇌ D-xylulose 5-phosphate(2-)  (cytoplasm)
   Genes: FC14_RS07050

9. D-Xylulose 5-phosphate D-glyceraldehyde-3-phosphate-lyase, EC 4.1.2.22
   phosphate + D-xylulose 5-phosphate(2-) → Acetyl phosphate + Glyceraldehyde 3-phosphate + H2O  (cytoplasm)
   Genes: FC14_RS03770

10. Ribose-5-Phosphate Isomerase, EC 5.3.1.6
   alpha-D-Ribose 5-phosphate ⇌ D-ribulose 5-phosphate(2-)  (cytoplasm)
   Genes: FC14_RS00450

11. phosphogluconate dehydrogenase, NAD-dependent
   6-Phospho-D-gluconate + NAD+ → CO2 + NADH + D-ribulose 5-phosphate(2-)  (cytoplasm)
   Genes: FC14_RS03640

12. glucose 6-phosphate dehydrogenase
   D-Glucose 6-phosphate + NADP+ → 6-phospho-D-glucono-1,5-lactone + H+ + NADPH  (cytoplasm)
   Genes: FC14_RS04240 or FC14_RS03050

13. ATPSedoheptulose 7-phosphate 1-phosphotransferase, EC 2.7.1.11
   ATP + Sedoheptulose 7-phosphate → ADP + H+ + Sedoheptulose 1,7-bisphosphate  (cytoplasm)
   Genes: FC14_RS04190

14. Ribokinase, EC 2.7.1.15
   ATP + D-ribose → ADP + H+ + alpha-D-Ribose 5-phosphate  (cytoplasm)
   Genes: FC14_RS07945 or FC14_RS02110

15. Phosphoribosylpyrophosphate Synthetase, EC 2.7.6.1
   ATP + alpha-D-Ribose 5-phosphate ⇌ AMP + H+ + 5-Phospho-alpha-D-ribose 1-diphosphate  (cytoplasm)
   Genes: FC14_RS05590 or FC14_RS04990

Genes: FC14_RS02110, FC14_RS07945, FC14_RS02610, FC14_RS02620, FC14_RS02285, FC14_RS04240, FC14_RS03050, FC14_RS03640, FC14_RS04190, FC14_RS06790, FC14_RS05590, FC14_RS04990, FC14_RS07050, FC14_RS00450, FC14_RS05145, FC14_RS03770